Cardiolipin Biosynthesis CL(8:0/11:0/13:0/i-13:0) (SMP0226434)

Organism: Homo sapiens
Category: Metabolite Pathway / Metabolic

Summary
Cardiolipin (CL) is an important component of the inner mitochondrial membrane where it constitutes about 20% of the total lipid composition. It is essential for the optimal function of numerous enzymes that are involved in mitochondrial energy metabolism (Wikipedia). Cardiolipin biosynthesis occurs mainly in the mitochondria, but there also exists an alternative synthesis route for CDP-diacylglycerol that takes place in the endoplasmic reticulum. This second route may supplement this pathway. All membrane-localized enzymes are coloured dark green in the image. First, dihydroxyacetone phosphate (or glycerone phosphate) from glycolysis is used by the cytosolic enzyme glycerol-3-phosphate dehydrogenase [NAD(+)] to synthesize sn-glycerol 3-phosphate. Second, the mitochondrial outer membrane enzyme glycerol-3-phosphate acyltransferase esterifies an acyl-group to the sn-1 position of sn-glycerol 3-phosphate to form 1-acyl-sn-glycerol 3-phosphate (lysophosphatidic acid or LPA). Third, the enzyme 1-acyl-sn-glycerol-3-phosphate acyltransferase converts LPA into phosphatidic acid (PA or 1,2-diacyl-sn-glycerol 3-phosphate) by esterifying an acyl-group to the sn-2 position of the glycerol backbone. PA is then transferred to the inner mitochondrial membrane to continue cardiolipin synthesis. Fourth, magnesium-dependent phosphatidate cytidylyltransferase catalyzes the conversion of PA into CDP-diacylglycerol. Fifth, CDP-diacylglycerol--glycerol-3-phosphate 3-phosphatidyltransferase synthesizes phosphatidylglycerophosphate (PGP). Sixth, phosphatidylglycerophosphatase and protein-tyrosine phosphatase dephosphorylates PGP to form phosphatidylglycerol (PG). Last, cardiolipin synthase catalyzes the synthesis of cardiolipin by transferring a phosphatidyl group from a second CDP-diacylglycerol to PG. It requires a divalent metal cation cofactor.

Reactions among these elements
1. Dihydroxyacetone phosphate + NADH => Glycerol 3-phosphate + NAD; enzyme: Glycerol-3-phosphate dehydrogenase [NAD(+)], cytoplasmic (GPD1)
2. Octanoyl-CoA + Glycerol 3-phosphate => Coenzyme A + LysoPA(8:0/0:0); enzyme: Glycerol-3-phosphate acyltransferase (GPAM)

Proteins
Glycerol-3-phosphate dehydrogenase [NAD(+)], cytoplasmic (GPD1, P21695); 1-Acyl-sn-glycerol-3-phosphate acyltransferase epsilon (AGPAT5, Q9NUQ2); Phosphatidate cytidylyltransferase 2 (CDS2, O95674); CDP-diacylglycerol--glycerol-3-phosphate 3-phosphatidyltransferase, mitochondrial (PGS1, Q32NB8); Phosphatidylglycerophosphatase and protein-tyrosine phosphatase 1 (PTPMT1, Q8WUK0); Cardiolipin synthase (CRLS1, Q9UJA2); Glycerol-3-phosphate acyltransferase

Genes in the diagram
GPAM

Metabolites
Coenzyme A; Cytidine monophosphate; Cytidine triphosphate; Dihydroxyacetone phosphate; Glycerol 3-phosphate; Hydrogen Ion; LysoPA(8:0/0:0); NAD; NADH; Octanoyl-CoA; PG(16:0/16:0); Phosphate; Pyrophosphate; Undecanoyl-CoA; Water

References
PMID 16678169, PMID 21173190, PMID 22409430, PMID 18238778, PMID 16460752, PMID 24549054, PMID 7772607, PMID 14702039, PMID 17974005